SRR9206222.asm1 (Gibbons-Lab/2021_microbiome_course_data): Central Metabolism
Organism: an organism or community that the file does not name
7 reactions and 7 genes.
The model file names no subsystems; reactions are grouped by the subsystem or pathway that their identifiers have in BiGG, VMH, KEGG or MetaCyc, so a group may be only a fragment of its pathway.

reaction | equation | compartment | EC | gene rule | PMID
13PPDH: 1,3-propanediol dehydrogenase | 3-Hydroxypropanal + H+ + NADH <=> 1,3-Propanediol + NAD+ | cytosol | 1.1.1.202 | k141_83_168 | -
IBTMr: Isobutyryl-CoA mutase | Butanoyl-CoA <=> Isobutyryl-CoA | cytosol | 5.4.99.13 | k141_102_59 | -
INS2D: Inositol 2-dehydrogenase | Myo-Inositol + NAD+ => 2-Inosose + H+ + NADH | cytosol | 1.1.1.18 | - | -
OCOAT1: 3-oxoacid CoA-transferase (Succinyl-CoA: acetoacetate) | Acetoacetate + Succinyl-CoA <=> Acetoacetyl-CoA + Succinate | cytosol | 2.8.3.5 | k141_91_290 | -
FRD2rpp: Fumarate reductase / succinate dehydrogenase (irreversible) (periplasmic, membrane potential dissipating) | 2 H+ [periplasm] + Menaquinone 8 [cytosol] + Succinate [cytosol] => Fumarate [cytosol] + 2 H+ [cytosol] + Menaquinol 8 [cytosol] | several | - | k141_91_156 and k141_91_157 and k141_91_158 | -
PPDK: Pyruvate,phosphate dikinase. | ATP + Phosphate + Pyruvate => AMP + H+ + Phosphoenolpyruvate + Diphosphate | cytosol | 2.7.9.1 | k141_68_375 | -
VACOAI: Vinylacetyl-CoA Delta-isomerase | Vinylacetyl-CoA <=> Crotonoyl-CoA | cytosol | 5.3.3.3 | - | -